Pathway: Purine metabolism - Streptomyces sp. fd1-xmd
KEGG pathway stfd00230
Organism: Streptomyces sp. fd1-xmd (Prokaryotes > Bacteria > Actinomycetota > Streptomyces)
Derived from the reference map by orthology, which does not show that the pathway is active here.
Only part of this genome's gene assignments is listed here.
Class: Metabolism > Nucleotide metabolism

Reactions
Hypoxanthine => Xanthine. Hypoxanthine + NAD+ + H2O <=> Xanthine + NADH + H+ (R01768, EC 1.17.1.4). Catalysed by xanthine dehydrogenase YagR molybdenum-binding subunit: B1K54_02280.
Xanthine => Urate. Xanthine + NAD+ + H2O <=> Urate + NADH + H+ (R02103, EC 1.17.1.4). Catalysed by xanthine dehydrogenase YagR molybdenum-binding subunit: B1K54_02280.
GMP => IMP. IMP + Ammonia + NADP+ <=> GMP + NADPH + H+ (R01134, EC 1.7.1.7). Catalysed by GMP reductase: B1K54_07505.

Modules complete in this genome
Purine degradation, xanthine => urea (M00546)
